# Degradation of aromatic compounds - Kurthia sp. 11kri321
KEGG pathway kur01220
Organism: Kurthia sp. 11kri321 (Prokaryotes > Bacteria > Bacilli > Kurthia)
Projected from a reference pathway through KEGG orthologs, so not all of it need apply to this organism.
Class: Pathway map

Microorganisms are known to be capable of degrading diverse chemical substances including man-made chemicals in the environment that are mostly aromatic compounds. This diagram illustrates combination patterns of reaction modules for biodegradation of aromatic compounds, consisting of three main types of ring dihydroxylation modules, followed by meta- or ortho-cleavage modules, together with an optional preprocessing module for converting methyl group to carboxyl group on the aromatic ring.

Reactions:
  Catechol => 2-Hydroxymuconate semialdehyde. Catechol + Oxygen <=> 2-Hydroxymuconate semialdehyde (R00816, EC 1.13.11.2). Catalysed by catechol 2,3-dioxygenase: ASO14_1862, ASO14_2209.
  2-Hydroxymuconate <=> gamma-Oxalocrotonate (R03966, EC 5.3.2.6). Catalysed by 4-oxalocrotonate tautomerase: ASO14_2580.
  4-Hydroxy-2-oxopentanoate => Pyruvate + Acetaldehyde. Acetaldehyde + Pyruvate <=> 4-Hydroxy-2-oxopentanoate (R00750, EC 4.1.3.39). Catalysed by 4-hydroxy 2-oxovalerate aldolase: ASO14_173.
  4-Methylcatechol => 2-Hydroxy-5-methyl-cis,cis-muconic semialdehyde. 4-Methylcatechol + Oxygen <=> 2-Hydroxy-5-methyl-cis,cis-muconic semialdehyde (R05295, EC 1.13.11.2). Catalysed by catechol 2,3-dioxygenase: ASO14_1862, ASO14_2209.
  2-Hydroxy-5-methyl-cis,cis-muconate <=> 2-Oxo-5-methyl-cis-muconate (R05389, EC 5.3.2.6). Catalysed by 4-oxalocrotonate tautomerase: ASO14_2580.
  2,3-Dihydroxytoluene => 2-Hydroxy-6-keto-2,4-heptadienoate. 2,3-Dihydroxytoluene + Oxygen <=> 2-Hydroxy-6-keto-2,4-heptadienoate (R04089, EC 1.13.11.2). Catalysed by catechol 2,3-dioxygenase: ASO14_1862, ASO14_2209.
  3-Vinylcatechol => 2-Hydroxy-6-oxoocta-2,4,7-trienoate. 3-Vinylcatechol + Oxygen <=> 2-Hydroxy-6-oxoocta-2,4,7-trienoate (R05404, EC 1.13.11.2). Catalysed by catechol 2,3-dioxygenase: ASO14_1862, ASO14_2209.
  1-Hydroxymethylnaphthalene => 1-Naphthaldehyde. 1-Hydroxymethylnaphthalene + NAD+ <=> 1-Naphthaldehyde + NADH + H+ (R06917, EC 1.1.1.1). Catalysed by alcohol dehydrogenase, propanol-preferring: adh (ASO14_1152).
  (2-Naphthyl)methanol => 2-Naphthaldehyde. (2-Naphthyl)methanol + NAD+ <=> 2-Naphthaldehyde + NADH + H+ (R06927, EC 1.1.1.1). Catalysed by alcohol dehydrogenase, propanol-preferring: adh.
